One subsystem of fwgem Ectocarpus sp6 SP, a genome-scale metabolic model of Ectocarpus: 21 reactions and 96 genes.

- a tRNAAla + L-alanine + ATP => an L-alanyl-[tRNAAla] + diphosphate + AMP in the cytosol. ALANINE--TRNA-LIGASE-RXN, encoded by (Ecto_sp6_S_contig37_10739_1) or (Ecto_sp6_S_contig2_5992_1) or (Ecto_sp6_S_contig1_49_1) or (Ecto_sp6_S_contig27_8150_1).
- a tRNAArg + L-arginine + ATP => an L-arginyl-[tRNAArg] + diphosphate + AMP in the cytosol. ARGININE--TRNA-LIGASE-RXN, encoded by (Ecto_sp6_S_contig38_10983_1) or (Ecto_sp6_S_contig8_17007_1) or (Ecto_sp6_S_contig68_15695_1).
- tRNAAsn + L-asparagine + ATP => an L-asparaginyl-[tRNAAsn] + diphosphate + AMP in the cytosol. ASPARAGINE--TRNA-LIGASE-RXN, encoded by (Ecto_sp6_S_contig1_49_1) or (Ecto_sp6_S_contig83_17507_1).
- tRNAasp + L-aspartate + ATP => an L-aspartyl-[tRNAasp] + diphosphate + AMP in the cytosol. ASPARTATE--TRNA-LIGASE-RXN, encoded by (Ecto_sp6_S_contig85_17631_1) or (Ecto_sp6_S_contig70_16237_1) or (Ecto_sp6_S_contig33_10013_1) or (Ecto_sp6_S_contig142_3731_1).
- a tRNACys + L-cysteine + ATP => an L-cysteinyl-[tRNACys] + diphosphate + AMP in the cytosol. CYSTEINE--TRNA-LIGASE-RXN, encoded by (Ecto_sp6_S_contig27_8207_1) or (Ecto_sp6_S_contig106_1050_1) or (Ecto_sp6_S_contig63_15184_1) or (Ecto_sp6_S_contig31_9565_1) or (Ecto_sp6_S_contig74_16538_1) or (Ecto_sp6_S_contig12_1966_1) or (Ecto_sp6_S_contig4_11405_1) or (Ecto_sp6_S_contig70_16241_1).
- a tRNAglu + L-glutamate + ATP => an L-glutamyl-[tRNAGlu] + diphosphate + AMP in the cytosol. Glutamate--tRNA ligase, encoded by (Ecto_sp6_S_contig52_13786_1) or (Ecto_sp6_S_contig27_8207_1) or (Ecto_sp6_S_contig167_4731_1) or (Ecto_sp6_S_contig31_9532_1) or (Ecto_sp6_S_contig5_13129_1 and Ecto_sp6_S_contig299_8753_1) or (Ecto_sp6_S_contig10_451_1) or (Ecto_sp6_S_contig1_47_1).
- a tRNAGln + L-glutamine + ATP => an L-glutaminyl-[tRNAGln] + diphosphate + AMP in the cytosol. glutamine-tRNA ligase, encoded by (Ecto_sp6_S_contig106_1050_1) or (Ecto_sp6_S_contig137_3311_1) or (Ecto_sp6_S_contig27_8207_1) or (Ecto_sp6_S_contig11_1348_1 and Ecto_sp6_S_contig11_1347_1) or (Ecto_sp6_S_contig99_18862_1) or (Ecto_sp6_S_contig167_4731_1) or (Ecto_sp6_S_contig2_5999_1) or (Ecto_sp6_S_contig93_18483_1 and Ecto_sp6_S_contig252_7822_1) or (Ecto_sp6_S_contig10_451_1) or (Ecto_sp6_S_contig93_18481_1) or (Ecto_sp6_S_contig11_1348_1 and Ecto_sp6_S_contig11_1347_1 and Ecto_sp6_S_contig93_18481_1) or (Ecto_sp6_S_contig11_1348_1) or (Ecto_sp6_S_contig11_1347_1).
- a tRNAGly + glycine + ATP => a glycyl-[tRNAGly] + diphosphate + AMP in the cytosol. GLYCINE--TRNA-LIGASE-RXN, encoded by (Ecto_sp6_S_contig45_12497_1) or (Ecto_sp6_S_contig25_7660_1) or (Ecto_sp6_S_contig45_12499_1) or (Ecto_sp6_S_contig2_5833_1) or (Ecto_sp6_S_contig37_10704_1) or (Ecto_sp6_S_contig25_7661_1 and Ecto_sp6_S_contig246_7550_1) or (Ecto_sp6_S_contig45_12498_1) or (Ecto_sp6_S_contig246_7550_1) or (Ecto_sp6_S_contig25_7661_1).
- a tRNAHis + L-histidine + ATP => an L-histidyl-[tRNAHis] + diphosphate + AMP in the cytosol. HISTIDINE--TRNA-LIGASE-RXN, encoded by (Ecto_sp6_S_contig45_12460_1) or (Ecto_sp6_S_contig7_15974_1).
- a tRNAIle + L-isoleucine + ATP => an L-isoleucyl-[tRNAIle] + diphosphate + AMP in the cytosol. ISOLEUCINE--TRNA-LIGASE-RXN, encoded by (Ecto_sp6_S_contig51_13573_1) or (Ecto_sp6_S_contig83_17486_1) or (Ecto_sp6_S_contig137_3310_1) or (Ecto_sp6_S_contig12_1943_1) or (Ecto_sp6_S_contig11_1395_1) or (Ecto_sp6_S_contig48_12842_1 and Ecto_sp6_S_contig384_11007_1) or (Ecto_sp6_S_contig48_12843_1) or (Ecto_sp6_S_contig384_11006_1).
- a tRNALeu + L-leucine + ATP => an L-leucyl-[tRNALeu] + diphosphate + AMP in the cytosol. L-leucine:tRNALeu ligase (AMP-forming), encoded by (Ecto_sp6_S_contig12_1972_1) or (Ecto_sp6_S_contig137_3311_1).
- L-lysine + a tRNALys + ATP => an L-lysyl-[tRNALys] + diphosphate + AMP in the cytosol. L-lysine-transfer RNA ligase, encoded by (Ecto_sp6_S_contig120_2228_1) or (Ecto_sp6_S_contig4_11405_1) or (Ecto_sp6_S_contig58_14333_1) or (Ecto_sp6_S_contig53_13864_1) or (Ecto_sp6_S_contig31_9565_1).
- elongator tRNAMet + ATP + L-methionine => an L-methionyl-[elongator tRNAMet] + diphosphate + AMP in the cytosol. L-methionine:tRNAMet ligase (AMP-forming), encoded by (Ecto_sp6_S_contig89_17958_1) or (Ecto_sp6_S_contig24_7360_1) or (Ecto_sp6_S_contig2_5774_1) or (Ecto_sp6_S_contig144_3788_1) or (Ecto_sp6_S_contig1_15_1).
- a tRNAPhe + L-phenylalanine + ATP => an L-phenylalanyl-[tRNAPhe] + diphosphate + AMP in the cytosol. L-phenylalanine:tRNAPhe ligase (AMP-forming), encoded by (Ecto_sp6_S_contig10_559_1) or (Ecto_sp6_S_contig52_13762_1) or (Ecto_sp6_S_contig97_18716_1) or (Ecto_sp6_S_contig35_10379_1) or (Ecto_sp6_S_contig80_17309_1).
- a tRNAPro + L-proline + ATP => an L-prolyl-[tRNAPro] + diphosphate + AMP in the cytosol. L-proline:tRNAPro ligase (AMP-forming), encoded by (Ecto_sp6_S_contig2_5774_1) or (Ecto_sp6_S_contig76_16747_1) or (Ecto_sp6_S_contig52_13786_1) or (Ecto_sp6_S_contig1_47_1) or (Ecto_sp6_S_contig167_4731_1) or (Ecto_sp6_S_contig99_18812_1) or (Ecto_sp6_S_contig5_13129_1 and Ecto_sp6_S_contig299_8753_1) or (Ecto_sp6_S_contig31_9532_1).
- initiator tRNAMet + L-methionine + ATP => an L-methionyl-[initiator tRNAMet] + diphosphate + AMP in the cytosol. RXN-16165, encoded by (Ecto_sp6_S_contig144_3788_1) or (Ecto_sp6_S_contig1_15_1) or (Ecto_sp6_S_contig24_7360_1) or (Ecto_sp6_S_contig2_5774_1) or (Ecto_sp6_S_contig89_17958_1).
- a tRNAser + L-serine + ATP => an L-seryl-[tRNAser] + diphosphate + AMP in the cytosol. L-serine:tRNASer ligase (AMP-forming), encoded by (Ecto_sp6_S_contig4_11405_1) or (Ecto_sp6_S_contig85_17671_1) or (Ecto_sp6_S_contig85_17670_1) or (Ecto_sp6_S_contig31_9565_1) or (Ecto_sp6_S_contig63_15184_1) or (Ecto_sp6_S_contig167_4731_1) or (Ecto_sp6_S_contig95_18602_1) or (Ecto_sp6_S_contig85_17670_1 and Ecto_sp6_S_contig85_17671_1) or (Ecto_sp6_S_contig113_1611_1).
- a tRNAThr + L-threonine + ATP => an L-threonyl-[tRNAThr] + diphosphate + AMP in the cytosol. L-threonine:tRNAThr ligase (AMP-forming), encoded by (Ecto_sp6_S_contig50_13439_1) or (Ecto_sp6_S_contig31_9565_1) or (Ecto_sp6_S_contig7_16024_1) or (Ecto_sp6_S_contig75_16572_1) or (Ecto_sp6_S_contig71_16325_1) or (Ecto_sp6_S_contig4_11405_1) or (Ecto_sp6_S_contig11_1199_1) or (Ecto_sp6_S_contig63_15184_1) or (Ecto_sp6_S_contig9_18143_1) or (Ecto_sp6_S_contig75_16573_1).
- L-tryptophan + a tRNATrp + ATP => AMP + diphosphate + an L-tryptophanyl-[tRNATrp] in the cytosol. L-tryptophan-tRNATrp ligase (AMP-forming), encoded by (Ecto_sp6_S_contig1_141_1) or (Ecto_sp6_S_contig26_8003_1) or (Ecto_sp6_S_contig2_5743_1).
- a tRNATyr + L-tyrosine + ATP => an L-tyrosyl-[tRNATyr] + diphosphate + AMP in the cytosol. L-tyrosine:tRNATyr ligase (AMP-forming), encoded by (Ecto_sp6_S_contig63_15184_1) or (Ecto_sp6_S_contig1_297_1) or (Ecto_sp6_S_contig63_15142_1) or (Ecto_sp6_S_contig4_11405_1) or (Ecto_sp6_S_contig51_13552_1) or (Ecto_sp6_S_contig140_3675_1) or (Ecto_sp6_S_contig3_8932_1) or (Ecto_sp6_S_contig31_9565_1) or (Ecto_sp6_S_contig35_10470_1) or (Ecto_sp6_S_contig39_11174_1) or (Ecto_sp6_S_contig185_5348_1).
- a tRNAVal + L-valine + ATP => an L-valyl-[tRNAVal] + diphosphate + AMP in the cytosol. L-valine:tRNAVal ligase (AMP-forming), encoded by (Ecto_sp6_S_contig20_6249_1) or (Ecto_sp6_S_contig27_8150_1) or (Ecto_sp6_S_contig31_9565_1) or (Ecto_sp6_S_contig86_17757_1) or (Ecto_sp6_S_contig63_15184_1) or (Ecto_sp6_S_contig20_6119_1) or (Ecto_sp6_S_contig4_11405_1) or (Ecto_sp6_S_contig137_3311_1) or (Ecto_sp6_S_contig2_5882_1).

Subsystem: tRNA charging